Path2Models BMID000000141657: Chlorocyclohexane and chlorobenzene degradation
Organism: Clostridium botulinum (strain Alaska E43 / Type E3)
2 reactions and 2 genes.
The model assigns no subsystems; reactions are grouped by the KEGG pathway of their KEGG reaction, so a group may be only a fragment of its pathway. Arrows are two-way because the pipeline did not curate directions.

1. 2,5-dichloro-2,5-cyclohexadiene-1,4-diol:NAD+ oxidoreductase, EC 1.1.1.-, 1.3.1.-
   H(+) + NADH(2-) + 2,5-dichloro-p-quinol ⇌ 2,5-dichloro-2,5-cyclohexadiene-1,4-diol + NAD(+)  (intracellular)
   Genes: MetaCyc_GHKO_1633_MONOMER

2. Chloroacetic acid halidohydrolase, EC 3.8.1.10, 3.8.1.2, 3.8.1.3, 3.8.1.9
   H(+) + glycolate + Cl(-) ⇌ chloroacetate + H2O  (intracellular)
   Genes: MetaCyc_GHKO_3114_MONOMER

Genes: MetaCyc_GHKO_1633_MONOMER, MetaCyc_GHKO_3114_MONOMER